superpathway of cytosolic glycolysis (plants), pyruvate dehydrogenase and TCA cycle in Acinetobacter baylyi ADP1
Subsystem of Published model iAbaylyiV4, a genome-scale metabolic model of Acinetobacter baylyi ADP1. It holds 1 reaction and 3 genes.
The model file names no subsystems; reactions are grouped by the subsystem or pathway that their identifiers have in BiGG, VMH, KEGG or MetaCyc, so a group may be only a fragment of its pathway.

- 2-oxoglutarate + CoA + nad → co2 + nadh + succinyl-coa in the cytosol. 2-oxogluterate dehydrogenase, encoded by ACIAD_RS12985 and odhB and lpdA.